Cardiolipin Biosynthesis CL(20:4(5Z,8Z,11Z,14Z)/20:2(11Z,14Z)/22:6(4Z,7Z,10Z,13Z,16Z,19Z)/20:4(5Z,8Z,11Z,14Z)) (SMP0713326)

Organism: Rattus norvegicus
Category: Metabolite Pathway / Metabolic

Summary
Cardiolipin (CL) is an important component of the inner mitochondrial membrane where it constitutes about 20% of the total lipid composition. It is essential for the optimal function of numerous enzymes that are involved in mitochondrial energy metabolism (Wikipedia). Cardiolipin biosynthesis occurs mainly in the mitochondria, but there also exists an alternative synthesis route for CDP-diacylglycerol that takes place in the endoplasmic reticulum. This second route may supplement this pathway. All membrane-localized enzymes are coloured dark green in the image. First, dihydroxyacetone phosphate (or glycerone phosphate) from glycolysis is used by the cytosolic enzyme glycerol-3-phosphate dehydrogenase [NAD(+)] to synthesize sn-glycerol 3-phosphate. Second, the mitochondrial outer membrane enzyme glycerol-3-phosphate acyltransferase esterifies an acyl-group to the sn-1 position of sn-glycerol 3-phosphate to form 1-acyl-sn-glycerol 3-phosphate (lysophosphatidic acid or LPA). Third, the enzyme 1-acyl-sn-glycerol-3-phosphate acyltransferase converts LPA into phosphatidic acid (PA or 1,2-diacyl-sn-glycerol 3-phosphate) by esterifying an acyl-group to the sn-2 position of the glycerol backbone. PA is then transferred to the inner mitochondrial membrane to continue cardiolipin synthesis. Fourth, magnesium-dependent phosphatidate cytidylyltransferase catalyzes the conversion of PA into CDP-diacylglycerol. Fifth, CDP-diacylglycerol--glycerol-3-phosphate 3-phosphatidyltransferase synthesizes phosphatidylglycerophosphate (PGP). Sixth, phosphatidylglycerophosphatase and protein-tyrosine phosphatase dephosphorylates PGP to form phosphatidylglycerol (PG). Last, cardiolipin synthase catalyzes the synthesis of cardiolipin by transferring a phosphatidyl group from a second CDP-diacylglycerol to PG. It requires a divalent metal cation cofactor.

References
PMID 15057822, PMID 22673903, PMID 15489334, PMID 15632090